# Arginine and proline metabolism - Helicobacter pylori SouthAfrica20
KEGG pathway hpys00330
Organism: Helicobacter pylori SouthAfrica20 (Prokaryotes > Bacteria > Campylobacterota > Helicobacter)
The steps and any description are KEGG's general ones. This genome's genes are matched to them by orthology.
Class: Metabolism > Amino acid metabolism

[Proline degradation, proline => glutamate (module M00970, complete in this genome)]
(1) L-Proline => (S)-1-Pyrroline-5-carboxylate. L-Proline + Quinone <=> (S)-1-Pyrroline-5-carboxylate + Hydroquinone (R01253, EC 1.5.5.2). Catalysed by RHH-type transcriptional regulator, proline utilization regulon repressor / proline dehydrogenase / delta 1-pyrroline-5-carboxylate dehydrogenase: HPSA20_0065.
(2) (S)-1-Pyrroline-5-carboxylate <=> L-Glutamate 5-semialdehyde. L-Glutamate 5-semialdehyde <=> (S)-1-Pyrroline-5-carboxylate + H2O (R03314). Non-enzymatic.
(3) L-Glutamate 5-semialdehyde => L-Glutamate. L-Glutamate 5-semialdehyde + NADP+ + H2O <=> L-Glutamate + NADPH + H+ (R13148, EC 1.2.1.88). Catalysed by RHH-type transcriptional regulator, proline utilization regulon repressor / proline dehydrogenase / delta 1-pyrroline-5-carboxylate dehydrogenase: HPSA20_0065.

[Polyamine biosynthesis, arginine => agmatine => putrescine => spermidine (module M00133, partly present)]
(1) L-Arginine => Agmatine. L-Arginine <=> Agmatine + CO2 (R00566, EC 4.1.1.19). Catalysed by arginine decarboxylase: speA (HPSA20_1060).
(2) Agmatine => Putrescine. Reaction R01157. No gene is listed for this step.
(3) New starting compound: S-Adenosyl-L-methionine => S-Adenosylmethioninamine. Reaction R00178. No gene is listed for this step.
(4) S-Adenosylmethioninamine + Putrescine => Spermidine. S-Adenosylmethioninamine + Putrescine <=> 5'-Methylthioadenosine + Spermidine (R01920, EC 2.5.1.16). Catalysed by spermidine synthase: HPSA20_0884.

[Further reactions]
(S)-1-Pyrroline-5-carboxylate <=> L-Proline. L-Proline + NADP+ <=> (S)-1-Pyrroline-5-carboxylate + NADPH + H+ (R01251, EC 1.5.1.2). Catalysed by pyrroline-5-carboxylate reductase: proC (HPSA20_1239).
(S)-1-Pyrroline-5-carboxylate <=> L-Proline. L-Proline + NAD+ <=> (S)-1-Pyrroline-5-carboxylate + NADH + H+ (R01248, EC 1.5.1.2). Catalysed by pyrroline-5-carboxylate reductase: proC.
L-Arginine => L-Ornithine. L-Arginine + H2O <=> L-Ornithine + Urea (R00551, EC 3.5.3.1). Catalysed by arginase: rocF (HPSA20_1616).
4-Guanidinobutanamide => 4-Guanidinobutanoate. 4-Guanidinobutanamide + H2O <=> 4-Guanidinobutanoate + Ammonia (R03180, EC 3.5.1.4). Catalysed by amidase: HPSA20_0327.
Agmatine => N-Carbamoylputrescine. Agmatine + H2O <=> N-Carbamoylputrescine + Ammonia (R01416, EC 3.5.3.12). Catalysed by agmatine deiminase: HPSA20_0055.
N-Carbamoylputrescine => Putrescine. N-Carbamoylputrescine + H2O <=> Putrescine + CO2 + Ammonia (R01152, EC 3.5.1.53). Catalysed by N-carbamoylputrescine amidase: HPSA20_0799.
Agmatine => N1-[(S)-3-amino-3-carboxypropyl]agmatine. N1-[(S)-3-amino-3-carboxypropyl]agmatine + NADP+ + H2O <=> Agmatine + L-Aspartate 4-semialdehyde + NADPH + H+ (R13291, EC 1.5.1.55). Catalysed by carboxyaminopropylagmatine dehydrogenase: HPSA20_1573.
N1-[(S)-3-amino-3-carboxypropyl]agmatine => N1-(3-Aminopropyl)agmatine. N1-[(S)-3-amino-3-carboxypropyl]agmatine <=> N1-(3-Aminopropyl)agmatine + CO2 (R13284, EC 4.1.1.127). Catalysed by carboxyaminopropylagmatine decarboxylase: nspC (HPSA20_0029).
L-Glutamate 5-semialdehyde => L-Glutamate. L-Glutamate 5-semialdehyde + NAD+ + H2O <=> L-Glutamate + NADH + H+ (R00245, EC 1.2.1.88). Catalysed by RHH-type transcriptional regulator, proline utilization regulon repressor / proline dehydrogenase / delta 1-pyrroline-5-carboxylate dehydrogenase: HPSA20_0065.
(S)-1-Pyrroline-5-carboxylate => L-Glutamate. (S)-1-Pyrroline-5-carboxylate + NAD+ + 2 H2O <=> L-Glutamate + NADH + H+ (R00707, EC 1.2.1.88). Catalysed by RHH-type transcriptional regulator, proline utilization regulon repressor / proline dehydrogenase / delta 1-pyrroline-5-carboxylate dehydrogenase: HPSA20_0065.
L-1-Pyrroline-3-hydroxy-5-carboxylate => Hydroxyproline. Hydroxyproline + NAD+ <=> L-1-Pyrroline-3-hydroxy-5-carboxylate + NADH + H+ (R03291, EC 1.5.1.2). Catalysed by pyrroline-5-carboxylate reductase: proC.
L-1-Pyrroline-3-hydroxy-5-carboxylate => Hydroxyproline. Hydroxyproline + NADP+ <=> L-1-Pyrroline-3-hydroxy-5-carboxylate + NADPH + H+ (R03293, EC 1.5.1.2). Catalysed by pyrroline-5-carboxylate reductase: proC.
L-4-Hydroxyglutamate semialdehyde => L-erythro-4-Hydroxyglutamate. L-erythro-4-Hydroxyglutamate + NADH + H+ <=> L-4-Hydroxyglutamate semialdehyde + NAD+ + H2O (R05051, EC 1.2.1.88). Catalysed by RHH-type transcriptional regulator, proline utilization regulon repressor / proline dehydrogenase / delta 1-pyrroline-5-carboxylate dehydrogenase: HPSA20_0065.
L-erythro-4-Hydroxyglutamate => (4R)-4-Hydroxy-2-oxoglutarate. L-erythro-4-Hydroxyglutamate + 2-Oxoglutarate <=> (4R)-4-Hydroxy-2-oxoglutarate + L-Glutamate (R05052, EC 2.6.1.1). Catalysed by aspartate aminotransferase: HPSA20_0701.
L-1-Pyrroline-3-hydroxy-5-carboxylate => L-erythro-4-Hydroxyglutamate. L-1-Pyrroline-3-hydroxy-5-carboxylate + NAD+ + 2 H2O <=> L-erythro-4-Hydroxyglutamate + NADH + H+ (R04444, EC 1.2.1.88). Catalysed by RHH-type transcriptional regulator, proline utilization regulon repressor / proline dehydrogenase / delta 1-pyrroline-5-carboxylate dehydrogenase: HPSA20_0065.
L-1-Pyrroline-3-hydroxy-5-carboxylate => L-erythro-4-Hydroxyglutamate. L-1-Pyrroline-3-hydroxy-5-carboxylate + NADP+ + 2 H2O <=> L-erythro-4-Hydroxyglutamate + NADPH + H+ (R04445, EC 1.2.1.88). Catalysed by RHH-type transcriptional regulator, proline utilization regulon repressor / proline dehydrogenase / delta 1-pyrroline-5-carboxylate dehydrogenase: HPSA20_0065.

[Modules complete in this genome]
Proline degradation, proline => glutamate (M00970)
